1415775.6 (emmamglass/Bacterial_Pathogens_GENRE_Database): Phosphonate and phosphinate metabolism
Organism: Clostridium baratii str. Sullivan
3 reactions and 3 genes.
The model file names no subsystems; reactions are grouped by the subsystem or pathway that their identifiers have in BiGG, VMH, KEGG or MetaCyc, so a group may be only a fragment of its pathway.
Identifiers like cbv:U729_678 are KEGG genes, often of other species, which seem to stand in for this genome's matching genes.

1. (2-Aminoethyl)phosphonate:pyruvate aminotransferase, EC 2.6.1.37
   Ciliatine + Pyruvate ⇌ L-Alanine + Phosphonoacetaldehyde  (cytosol)
   Genes: cbv:U729_678

2. 2-Phosphonoacetaldehyde phosphonohydrolase, EC 3.11.1.1
   Phosphonoacetaldehyde + H2O → Phosphate + H+ + Acetaldehyde  (cytosol)
   Genes: cbv:U729_679

3. Phosphonoacetate phosphonohydrolase, EC 3.11.1.2
   Fosfonet + H2O → Phosphate + Acetate + H+  (cytosol)
   Genes: fpsz:AMR72_12790